One subsystem of KBase model GCF_001457475.1, a genome-scale metabolic model of Achromobacter xylosoxidans: 3 reactions and 12 genes.
The model file names no subsystems; reactions are grouped by the subsystem or pathway that their identifiers have in BiGG, VMH, KEGG or MetaCyc, so a group may be only a fragment of its pathway.

reaction | equation | compartment | EC | gene rule | PMID
(R)-3-Hydroxybutanoate:NAD+ oxidoreductase | NAD + (R)-3-Hydroxybutanoate ⇌ NADH + H+ + Acetoacetate | cytosol | 1.1.1.30 | AT699_RS06310 and AT699_RS02930 and AT699_RS29475 and AT699_RS28140 and AT699_RS27490 | -
succinyl-CoA:acetoacetate CoA-transferase | Succinyl-CoA + Acetoacetate ⇌ Succinate + Acetoacetyl-CoA | cytosol | 2.8.3.5 | (AT699_RS23550 and AT699_RS07415) or (AT699_RS23555 and AT699_RS07410) | -
(S)-3-hydroxy-3-methylglutaryl-CoA acetoacetate-lyase (acetyl-CoA-forming) | HMG-CoA ⇌ Acetyl-CoA + Acetoacetate | cytosol | 4.1.3.4 | AT699_RS27245 and AT699_RS29025 and AT699_RS24045 | -

Genes: AT699_RS23550, AT699_RS07415, AT699_RS23555, AT699_RS07410, AT699_RS06310, AT699_RS02930, AT699_RS29475, AT699_RS28140, AT699_RS27490, AT699_RS27245, AT699_RS29025, AT699_RS24045

Subsystem: Synthesis and degradation of ketone bodies